Riboflavin metabolism - Helicobacter pylori PeCan18
KEGG pathway hca00740
Organism: Helicobacter pylori PeCan18 (Prokaryotes > Bacteria > Campylobacterota > Helicobacter)
Derived from the reference map by orthology, which does not show that the pathway is active here.
Class: Metabolism > Metabolism of cofactors and vitamins

[Riboflavin biosynthesis, plants and bacteria, GTP => riboflavin/FMN/FAD (module M00125, partly present)]
1. GTP => 2,5-Diamino-6-(5-phospho-D-ribosylamino)pyrimidin-4(3H)-one. GTP + 4 H2O <=> Formate + 2,5-Diamino-6-(5-phospho-D-ribosylamino)pyrimidin-4(3H)-one + 2 Orthophosphate (R00425, EC 3.5.4.25). Catalysed by GTP cyclohydrolase II: ribA (HPPC18_03960); 3,4-dihydroxy 2-butanone 4-phosphate synthase / GTP cyclohydrolase II: HPPC18_03970.
2. 2,5-Diamino-6-(5-phospho-D-ribosylamino)pyrimidin-4(3H)-one => 5-Amino-6-(5'-phosphoribosylamino)uracil. 2,5-Diamino-6-(5-phospho-D-ribosylamino)pyrimidin-4(3H)-one + H2O <=> 5-Amino-6-(5'-phosphoribosylamino)uracil + Ammonia (R03459, EC 3.5.4.26). Catalysed by diaminohydroxyphosphoribosylaminopyrimidine deaminase / 5-amino-6-(5-phosphoribosylamino)uracil reductase: HPPC18_07075.
3. 5-Amino-6-(5'-phosphoribosylamino)uracil => 5-Amino-6-(5'-phospho-D-ribitylamino)uracil. 5-Amino-6-(5'-phospho-D-ribitylamino)uracil + NADP+ <=> 5-Amino-6-(5'-phosphoribosylamino)uracil + NADPH + H+ (R03458, EC 1.1.1.193). Catalysed by diaminohydroxyphosphoribosylaminopyrimidine deaminase / 5-amino-6-(5-phosphoribosylamino)uracil reductase: HPPC18_07075.
4. 5-Amino-6-(5'-phospho-D-ribitylamino)uracil => 5-Amino-6-(1-D-ribitylamino)uracil. Reaction R07280. No gene is listed for this step.
5. New starting compound: D-Ribulose 5-phosphate => L-3,4-Dihydroxybutan-2-one 4-phosphate. D-Ribulose 5-phosphate <=> L-3,4-Dihydroxybutan-2-one 4-phosphate + Formate (R07281, EC 4.1.99.12). Catalysed by 3,4-dihydroxy 2-butanone 4-phosphate synthase / GTP cyclohydrolase II: HPPC18_03970.
6. 5-Amino-6-(1-D-ribitylamino)uracil + L-3,4-Dihydroxybutan-2-one 4-phosphate => 6,7-Dimethyl-8-(D-ribityl)lumazine. 5-Amino-6-(1-D-ribitylamino)uracil + L-3,4-Dihydroxybutan-2-one 4-phosphate <=> 6,7-Dimethyl-8-(D-ribityl)lumazine + 2 H2O + Orthophosphate (R04457, EC 2.5.1.78). Catalysed by 6,7-dimethyl-8-ribityllumazine synthase: ribH (HPPC18_00010).
7. 6,7-Dimethyl-8-(D-ribityl)lumazine => Riboflavin. 2 6,7-Dimethyl-8-(D-ribityl)lumazine <=> Riboflavin + 5-Amino-6-(1-D-ribitylamino)uracil (R00066, EC 2.5.1.9). Catalysed by riboflavin synthase: HPPC18_07895.
8. Riboflavin => FMN. ATP + Riboflavin <=> ADP + FMN (R00549, EC 2.7.1.26). Catalysed by riboflavin kinase / FMN adenylyltransferase: HPPC18_01795.
9. FMN => FAD. ATP + FMN <=> Diphosphate + FAD (R00161, EC 2.7.7.2). Catalysed by riboflavin kinase / FMN adenylyltransferase: HPPC18_01795.

[Further reactions]
  Dimethylallyl phosphate + Reduced FMN => Prenylated FMNH2. Dimethylallyl phosphate + Reduced FMN <=> Prenylated FMNH2 + Orthophosphate (R11225, EC 2.5.1.129). Catalysed by flavin prenyltransferase: HPPC18_07215.
  Prenol => Dimethylallyl phosphate. Prenol + ATP <=> Dimethylallyl phosphate + ADP (R12897, EC 2.7.1.-). Catalysed by hydroxyethylthiazole kinase: HPPC18_04170.
